Organism: Rattus norvegicus
Category: Metabolic

Description
A triglyceride (TG, triacylglycerol, TAG, or triacylglyceride) is an ester derived from glycerol and three fatty acids. Triglycerides are the main constituents of body fat in humans and other animals, as well as vegetable fat. They are also present in the blood to enable the bidirectional transference of adipose fat and blood glucose from the liver, and are a major component of human skin oils (Wikipedia). De novo biosynthesis of triglycerides is also known as the phosphatidic acid pathway, and it is mainly associated with the liver and adipose tissue. All membrane-localized enzymes are coloured dark green in the image. First, dihydroxyacetone phosphate (or glycerone phosphate) from glycolysis is used by the cytosolic enzyme glycerol-3-phosphate dehydrogenase [NAD(+)] to synthesize sn-glycerol 3-phosphate. Second, the mitochondrial outer membrane enzyme glycerol-3-phosphate acyltransferase esterifies an acyl-group to the sn-1 position of sn-glycerol 3-phosphate to form 1-acyl-sn-glycerol 3-phosphate (lysophosphatidic acid or LPA). The next three steps are localized to the endoplasmic reticulum membrane. The enzyme 1-acyl-sn-glycerol-3-phosphate acyltransferase converts LPA into phosphatidic acid (1,2-diacyl-sn-glycerol 3-phosphate) by esterifying an acyl-group to the sn-2 position of the glycerol backbone. Next, magnesium-dependent phosphatidate phosphatase catalyzes the conversion of phosphatidic acid into diacylglycerol. Last, the enzyme diacylglycerol O-acyltransferase synthesizes triacylglycerol from diacylglycerol and a fatty acyl-CoA.

Reactions
1. NADH + Dihydroxyacetone phosphate + Hydrogen Ion => NAD + Glycerol 3-phosphate; enzyme: Glycerol-3-phosphate dehydrogenase [NAD(+)], cytoplasmic (Gpd1l)
2. gamma-Linolenoyl-CoA + Glycerol 3-phosphate => Coenzyme A + LPA(18:3(6Z,9Z,12Z)/0:0); enzyme: Glycerol-3-phosphate acyltransferase 2, mitochondrial (Gpat2)
3. Transport: LPA(18:3(6Z,9Z,12Z)/0:0) [Mitochondrial Outer Membrane] => LPA(18:3(6Z,9Z,12Z)/0:0) [Endoplasmic Reticulum Membrane]
4. Eicosapentaenoyl-CoA + LPA(18:3(6Z,9Z,12Z)/0:0) => Coenzyme A + PA(18:3(6Z,9Z,12Z)/20:5(5Z,8Z,11Z,14Z,17Z)); enzyme: 1-acylglycerol-3-phosphate O-acyltransferase 1
5. Water + PA(18:3(6Z,9Z,12Z)/20:5(5Z,8Z,11Z,14Z,17Z)) => Phosphate + DG(18:3(6Z,9Z,12Z)/20:5(5Z,8Z,11Z,14Z,17Z)/0:0); enzyme: Lipin 2
6. Docosanoyl-CoA + DG(18:3(6Z,9Z,12Z)/20:5(5Z,8Z,11Z,14Z,17Z)/0:0) => Coenzyme A + TG(18:3(6Z,9Z,12Z)/20:5(5Z,8Z,11Z,14Z,17Z)/22:0); enzyme: Diacylglycerol O-acyltransferase (Dgat1)

Linked pathways
Glycolysis via Dihydroxyacetone phosphate

Proteins
Glycerol-3-phosphate dehydrogenase [NAD(+)] (Gpd1l, D3ZAP9); Glycerol-3-phosphate acyltransferase 2, mitochondrial (Gpat2, D3ZI76); 1-acylglycerol-3-phosphate O-acyltransferase 1; Lipin 2; Diacylglycerol O-acyltransferase 1 (Dgat1, Q9ERM3)

Metabolites
Coenzyme A; DG(18:3(6Z,9Z,12Z)/20:5(5Z,8Z,11Z,14Z,17Z)/0:0); Dihydroxyacetone phosphate; Docosanoyl-CoA; Eicosapentaenoyl-CoA; Glycerol 3-phosphate; Hydrogen Ion; LPA(18:3(6Z,9Z,12Z)/0:0); NAD; NADH; PA(18:3(6Z,9Z,12Z)/20:5(5Z,8Z,11Z,14Z,17Z)); Phosphate; TG(18:3(6Z,9Z,12Z)/20:5(5Z,8Z,11Z,14Z,17Z)/22:0); Water; gamma-Linolenoyl-CoA

Pathway: De Novo Triacylglycerol Biosynthesis TG(18:3(6Z,9Z,12Z)/20:5(5Z,8Z,11Z,14Z,17Z)/22:0) (SMP0091040, PW092060)